One subsystem of AGORA2 Staphylococcus aureus subsp aureus TW20, a genome-scale metabolic model of Staphylococcus aureus subsp aureus TW20, version 2.01: 7 reactions and 5 genes.

- 2-trans,6-trans,10-trans-geranylgeranyl diphosphate(3-) + Isopentenyl diphosphate => all-trans-Pentaprenyl diphosphate + Diphosphate in the cytosol. geranylgeranyltranstransferase (EC 2.5.1.81), encoded by SATW20_RS07905 or SATW20_RS07915. MetaNetX MNXR71442.
- Isopentenyl diphosphate + all-trans-Pentaprenyl diphosphate => all-trans-Hexaprenyl diphosphate + Diphosphate in the cytosol. trans-pentaprenyltranstransferase (EC 2.5.1.90), encoded by SATW20_RS07905 or SATW20_RS07915. MetaNetX MNXR74519.
- all-trans-Hexaprenyl diphosphate + Isopentenyl diphosphate => all-trans-Heptaprenyl diphosphate + Diphosphate in the cytosol. trans-hexaprenyltranstransferase (EC 2.5.1.30), encoded by SATW20_RS07915 and SATW20_RS07905. MetaNetX MNXR69238.
- all-trans-Heptaprenyl diphosphate + Isopentenyl diphosphate => all-trans-Octaprenyl diphosphate + Diphosphate in the cytosol. all-trans-Heptaprenyltransferase (EC 2.5.1.90), no gene assigned. MetaNetX MNXR74518.
- 2-C-methyl-D-erythritol 4-phosphate + CTP + H+ => 4-(cytidine 5-diphospho)-2-C-methyl-D-erythritol + Diphosphate in the cytosol. 2-C-methyl-D-erythritol 4-phosphate cytidylyltransferase (EC 2.7.7.60), encoded by SATW20_RS01345 or SATW20_RS01320. MetaNetX MNXR69431.
- 4-(cytidine 5-diphospho)-2-C-methyl-D-erythritol + ATP => 2-phospho-4-(cytidine 5-diphospho)-2-C-methyl-D-erythritol + ADP + H+ in the cytosol. 4-(cytidine 5-diphospho)-2-C-methyl-D-erythritol kinase (EC 2.7.1.148), encoded by SATW20_RS02960. MetaNetX MNXR1102.
- Farnesyl diphosphate + 4 Isopentenyl diphosphate => all-trans-Heptaprenyl diphosphate + 4 Diphosphate in the cytosol. prenyl transferase (EC 2.5.1.30), no gene assigned.

Genes: SATW20_RS02960, SATW20_RS07905, SATW20_RS07915, SATW20_RS01345, SATW20_RS01320

Subsystem: Terpenoid backbone biosynthesis